One carbon pool by folate in Candidatus Gastranaerophilales sp1 (metagenomic species pangenome msp_0455)
Subsystem of Gut microbiome atlas model msp_0455, a genome-scale metabolic model of Candidatus Gastranaerophilales sp1 (metagenomic species pangenome msp_0455). It holds 9 reactions.
The model file names no subsystems; reactions are grouped by the subsystem or pathway that their identifiers have in BiGG, VMH, KEGG or MetaCyc, so a group may be only a fragment of its pathway.

- NADP + 5-10-Methylenetetrahydrofolate <=> NADPH + 5-10-Methenyltetrahydrofolate in the cytosol. 5,10-methylenetetrahydrofolate:NADP+ oxidoreductase (EC 1.5.1.5), no gene assigned.
- H2O + 5-10-Methenyltetrahydrofolate <=> H+ + 10-Formyltetrahydrofolate in the cytosol. 5,10-Methenyltetrahydrofolate 5-hydrolase(decyclizing) (EC 3.5.4.9, 6.3.4.3), no gene assigned.
- 10-Formyltetrahydrofolate + L-Methionyl-tRNA => H+ + Tetrahydrofolate + N-Formylmethionyl-tRNA in the cytosol. 10-Formyltetrahydrofolate:L-methionyl-tRNA N-formyltransferase (EC 2.1.2.9), no gene assigned.
- 2 NAD + Tetrahydrofolate <=> 2 NADH + 2 H+ + Folate in the cytosol. 5,6,7,8-Tetrahydrofolate:NAD+ oxidoreductase (EC 1.5.1.3), no gene assigned.
- H2O + 5-10-Methenyltetrahydrofolate <=> H+ + 5-Formyltetrahydrofolate in the cytosol. S-Aminomethyldihydrolipoylprotein:(6S)-tetrahydrofolate (EC 2.1.2.10), no gene assigned.
- ATP + 5-Formyltetrahydrofolate => ADP + Phosphate + 5-10-Methenyltetrahydrofolate in the cytosol. 5-Formyltetrahydrofolate cyclo-ligase (ADP-forming) (EC 6.3.3.2), no gene assigned.
- H2O + 5-10-Methenyltetrahydrofolate + GAR => 2 H+ + Tetrahydrofolate + N-Formyl-GAR in the cytosol. rxn03005 (EC 2.1.2.2), no gene assigned.
- NADPH + H+ + 5-10-Methylenetetrahydrofolate => NADP + 5-Methyltetrahydrofolate in the cytosol. 5-methyltetrahydrofolate:NADP+ oxidoreductase (EC 1.5.1.20, 1.7.99.5), no gene assigned.
- NADH + H+ + 5-10-Methylenetetrahydrofolate => NAD + 5-Methyltetrahydrofolate in the cytosol. 5-methyltetrahydrofolate:NAD+ oxidoreductase (EC 1.5.1.20), no gene assigned.